test (arendma/Crekapp): Retinol metabolism
Organism: an organism or community that the file does not name
38 reactions and 15 genes.

1. beta-carotene 15,15'-monooxygenase (No1)
   beta-Carotene [chloroplast] + O2 [chloroplast] + 2.354e-05 prot_A8I9T9 [cytosol] → 2 all-trans-Retinal [chloroplast]
   Genes: A8I9T9

2. 11-cis-retinol:NAD oxidoreductase, EC 1.1.1.-
   NAD+ + 11-cis-Retinol → H+ + NADH + 11-cis-Retinal  (eyespot)

3. rhodopsin retinyltransferase (spontaneous)
   2 H+ + 11-cis-Retinal → H2O + Rhodopsin  (eyespot)
   Genes: A0A2K3E4T1 or A0A2K3CXC9 or A0A2K3E007 or A0A2K3E024 or Q8RUT8 or A0A2K3D7N7

4. rhodopsin photoisomerase (spontaneous, light-requiring)
   1.6 photon (451 to 526 nm, blue/green) + Rhodopsin → Bathorhodopsin  (eyespot)
   Genes: A0A2K3E4T1 or A0A2K3CXC9 or A0A2K3E007 or A0A2K3E024 or Q8RUT8 or A0A2K3D7N7

5. bathorhodopsin isomerase (spontaneous)
   Bathorhodopsin → Lumirhodopsin  (eyespot)
   Genes: A0A2K3E4T1 or A0A2K3CXC9 or A0A2K3E007 or A0A2K3E024 or Q8RUT8 or A0A2K3D7N7

6. lumirhodopsin isomerase (spontaneous)
   Lumirhodopsin → Metarhodopsin  (eyespot)
   Genes: A0A2K3E4T1 or A0A2K3CXC9 or A0A2K3E007 or A0A2K3E024 or Q8RUT8 or A0A2K3D7N7

7. metarhodopsin hydrolase (spontaneous)
   H2O + Metarhodopsin → 2 H+ + all-trans-Retinal  (eyespot)
   Genes: A0A2K3E4T1 or A0A2K3CXC9 or A0A2K3E007 or A0A2K3E024 or Q8RUT8 or A0A2K3D7N7

8. retinol:NAD oxidoreductase, EC 1.1.1.-
   H+ + NADH + all-trans-Retinal → NAD+ + all-trans-Retinol  (eyespot)

9. retinol:NAD oxidoreductase (reversible), EC 1.1.1.-
   NAD+ + all-trans-Retinol → H+ + NADH + all-trans-Retinal  (eyespot)

10. retinol: NADP oxidoreductase, EC 1.1.1.-
   H+ + NADPH + all-trans-Retinal → NADP+ + all-trans-Retinol  (eyespot)

11. retinol: NADP oxidoreductase (reversible), EC 1.1.1.-
   NADP+ + all-trans-Retinol → H+ + NADPH + all-trans-Retinal  (eyespot)

12. acetyl-CoA:retinol O-acyltransferase (arm)
   Acetyl-CoA + all-trans-Retinol → pmet_RETINOLACACT  (eyespot)
   Genes: A0A2K3E7S4 or R9YW17 or A8IXB2 or A8J110 or A8INZ7

13. acetyl-CoA:retinol O-acyltransferase (No1)
   0.00030193 prot_A0A2K3E7S4 [cytosol] + pmet_RETINOLACACT [eyespot] → CoA [eyespot] + all-trans-Retinyl acetate [eyespot]
   Genes: A0A2K3E7S4

14. all-trans-retinyl ester isomerohydrolase (acetate-utilizing) (No1)
   H2O [eyespot] + all-trans-Retinyl acetate [eyespot] + 7.1225e-07 prot_A8I9T9 [cytosol] → Acetate [eyespot] + H+ [eyespot] + 11-cis-Retinol [eyespot]
   Genes: A8I9T9

15. 11-cis-retinol: NADP oxidoreductase, EC 1.1.1.-
   NADP+ + 11-cis-Retinol → H+ + NADPH + 11-cis-Retinal  (eyespot)

16. 11-cis-retinol:NAD oxidoreductase (reversible), EC 1.1.1.-
   H+ + NADH + 11-cis-Retinal → NAD+ + 11-cis-Retinol  (eyespot)

17. palmitoyl-CoA:retinol O-acyltransferase (cis-retinol) (arm)
   Palmitoyl-CoA (n-C16:0CoA) + 11-cis-Retinol → pmet_CRETINOLPMTACT  (eyespot)
   Genes: A0A2K3E7S4 or R9YW17 or A8IXB2 or A8J110 or A8INZ7

18. palmitoyl-CoA:retinol O-acyltransferase (cis-retinol) (No1)
   0.00030193 prot_A0A2K3E7S4 [cytosol] + pmet_CRETINOLPMTACT [eyespot] → CoA [eyespot] + 11-cis-Retinyl palmitate [eyespot]
   Genes: A0A2K3E7S4

19. palmitoyl-CoA:retinol O-acyltransferase (cis-retinol) (No2)
   7.1408e-08 prot_R9YW17 [cytosol] + pmet_CRETINOLPMTACT [eyespot] → CoA [eyespot] + 11-cis-Retinyl palmitate [eyespot]
   Genes: R9YW17

20. palmitoyl-CoA:retinol O-acyltransferase (cis-retinol) (No3)
   7.1408e-08 prot_A8IXB2 [cytosol] + pmet_CRETINOLPMTACT [eyespot] → CoA [eyespot] + 11-cis-Retinyl palmitate [eyespot]
   Genes: A8IXB2

21. palmitoyl-CoA:retinol O-acyltransferase (cis-retinol) (No4)
   7.1408e-08 prot_A8J110 [cytosol] + pmet_CRETINOLPMTACT [eyespot] → CoA [eyespot] + 11-cis-Retinyl palmitate [eyespot]
   Genes: A8J110

22. palmitoyl-CoA:retinol O-acyltransferase (cis-retinol) (No5)
   7.1408e-08 prot_A8INZ7 [cytosol] + pmet_CRETINOLPMTACT [eyespot] → CoA [eyespot] + 11-cis-Retinyl palmitate [eyespot]
   Genes: A8INZ7

23. 11-cis-retinol: NADP oxidoreductase (reversible), EC 1.1.1.-
   H+ + NADPH + 11-cis-Retinal → NADP+ + 11-cis-Retinol  (eyespot)

24. acetyl-CoA:retinol O-acyltransferase (No2)
   7.1408e-08 prot_R9YW17 [cytosol] + pmet_RETINOLACACT [eyespot] → CoA [eyespot] + all-trans-Retinyl acetate [eyespot]
   Genes: R9YW17

25. acetyl-CoA:retinol O-acyltransferase (No3)
   7.1408e-08 prot_A8IXB2 [cytosol] + pmet_RETINOLACACT [eyespot] → CoA [eyespot] + all-trans-Retinyl acetate [eyespot]
   Genes: A8IXB2

26. acetyl-CoA:retinol O-acyltransferase (No4)
   7.1408e-08 prot_A8J110 [cytosol] + pmet_RETINOLACACT [eyespot] → CoA [eyespot] + all-trans-Retinyl acetate [eyespot]
   Genes: A8J110

27. acetyl-CoA:retinol O-acyltransferase (No5)
   7.1408e-08 prot_A8INZ7 [cytosol] + pmet_RETINOLACACT [eyespot] → CoA [eyespot] + all-trans-Retinyl acetate [eyespot]
   Genes: A8INZ7

28. retinol saturase (arm)
   H+ + NADPH + all-trans-Retinol → pmet_RETINOLSAT  (eyespot)
   Genes: A8J3K3 or A0A2K3CSZ6 or A0A2K3DFE7

29. retinol saturase (No1)
   pmet_RETINOLSAT [eyespot] + 1.9026e-08 prot_A8J3K3 [cytosol] → all-trans-13,14-Dihydroretinol [eyespot] + NADP+ [eyespot]
   Genes: A8J3K3

30. retinol saturase (No2)
   1.9026e-08 prot_A0A2K3CSZ6 [cytosol] + pmet_RETINOLSAT [eyespot] → all-trans-13,14-Dihydroretinol [eyespot] + NADP+ [eyespot]
   Genes: A0A2K3CSZ6

31. retinol saturase (No3)
   1.9026e-08 prot_A0A2K3DFE7 [cytosol] + pmet_RETINOLSAT [eyespot] → all-trans-13,14-Dihydroretinol [eyespot] + NADP+ [eyespot]
   Genes: A0A2K3DFE7

32. palmitoyl-CoA:retinol O-acyltransferase (trans-retinol) (arm)
   Palmitoyl-CoA (n-C16:0CoA) + all-trans-Retinol → pmet_TRETINOLPMTACT  (eyespot)
   Genes: A0A2K3E7S4 or R9YW17 or A8IXB2 or A8J110 or A8INZ7

33. palmitoyl-CoA:retinol O-acyltransferase (trans-retinol) (No1)
   0.00030193 prot_A0A2K3E7S4 [cytosol] + pmet_TRETINOLPMTACT [eyespot] → CoA [eyespot] + all-trans-Retinyl palmitate [eyespot]
   Genes: A0A2K3E7S4

34. all-trans-retinyl ester isomerohydrolase (palmitate-utilizing) (No1)
   H2O [eyespot] + all-trans-Retinyl palmitate [eyespot] + 7.1225e-07 prot_A8I9T9 [cytosol] → H+ [eyespot] + Hexadecanoate (n-C16:0) [eyespot] + 11-cis-Retinol [eyespot]
   Genes: A8I9T9

35. palmitoyl-CoA:retinol O-acyltransferase (trans-retinol) (No2)
   6.8757e-06 prot_R9YW17 [cytosol] + pmet_TRETINOLPMTACT [eyespot] → CoA [eyespot] + all-trans-Retinyl palmitate [eyespot]
   Genes: R9YW17

36. palmitoyl-CoA:retinol O-acyltransferase (trans-retinol) (No3)
   6.8757e-06 prot_A8IXB2 [cytosol] + pmet_TRETINOLPMTACT [eyespot] → CoA [eyespot] + all-trans-Retinyl palmitate [eyespot]
   Genes: A8IXB2

37. palmitoyl-CoA:retinol O-acyltransferase (trans-retinol) (No4)
   6.8757e-06 prot_A8J110 [cytosol] + pmet_TRETINOLPMTACT [eyespot] → CoA [eyespot] + all-trans-Retinyl palmitate [eyespot]
   Genes: A8J110

38. palmitoyl-CoA:retinol O-acyltransferase (trans-retinol) (No5)
   6.8757e-06 prot_A8INZ7 [cytosol] + pmet_TRETINOLPMTACT [eyespot] → CoA [eyespot] + all-trans-Retinyl palmitate [eyespot]
   Genes: A8INZ7